One subsystem of 230_or_mb1_mdr_rdr_dp_mb2_lib_bz_fix (JorgeAEP/JorgeEspejel_MasterThesis), a genome-scale metabolic model of an organism or community that the file does not name: 11 reactions and 14 genes.
The model file names no subsystems; reactions are grouped by the subsystem or pathway that their identifiers have in BiGG, VMH, KEGG or MetaCyc, so a group may be only a fragment of its pathway.

1. AAAN
   Acetaldehyde + Acetyl-CoA + H+ + NADH <=> S-acetoin + CoA + NAD+  (cytosol)
   Genes: OLAFBI_03521

2. 3-HYDROXYBUTYRATE-DEHYDROGENASE-RXN, EC 1.1.1.30
   (R)-3-Hydroxybutanoate + NAD+ <=> Acetoacetate + H+ + NADH  (cytosol)
   Genes: OLAFBI_01304 or OLAFBI_02173

3. Butanol synthase, EC 1.1.1.-
   Butanal + H+ + NADH <=> 1-Butanol + NAD+  (cytosol)
   Genes: OLAFBI_00936 or OLAFBI_01567 or OLAFBI_02515 or OLAFBI_02885

4. Butanol synthase (NADPH), EC 1.1.1.-, 1.1.1.1, 1.1.1.188, 1.1.1.2, 1.1.1.21
   Butanal + H+ + NADPH => 1-Butanol + NADP+  (cytosol)

5. HCO3 equilibration reaction, EC 4.2.1.1
   CO2 + H2O <=> H+ + Bicarbonate  (cytosol)
   Genes: OLAFBI_01655 or OLAFBI_01743 or OLAFBI_01744 (can also be spontaneous)

6. T2ECR
   Crotonoyl-CoA + H+ + NADPH => Butanoyl-CoA + NADP+  (cytosol)
   Genes: OLAFBI_02545

7. VACOAI_2
   4 H+ + Vinylacetyl-CoA <=> Crotonyl-CoA  (cytosol)

8. Acetoin dehydrogenase, EC 1.1.1.303
   R Acetoin + NAD+ => Diacetyl + H+ + NADH  (cytosol)
   Genes: OLAFBI_01777 or OLAFBI_01918

9. ACTD_1
   Diacetyl + NADH + H+ => R Acetoin + NAD+  (cytosol)
   Genes: OLAFBI_00591

10. Acetoin dehydrogenase
   R Acetoin + NADP+ => Diacetyl + H+ + NADPH  (cytosol)
   Genes: OLAFBI_01777 or OLAFBI_01918

11. SAOR
   Diacetyl + NADH + H+ => S-acetoin + NAD+  (cytosol)
   Genes: OLAFBI_00591

Subsystem: Butanoate metabolism